One subsystem of NceranaePA08_1199 (maureencarey/paradigm), a genome-scale metabolic model of an organism or community that the file does not name: 30 reactions and 29 genes.
The model file names no subsystems; reactions are grouped by the subsystem or pathway that their identifiers have in BiGG, VMH, KEGG or MetaCyc, so a group may be only a fragment of its pathway.

1. Erythrose 4-phosphate dehydrogenase, EC 1.2.1.72
   D-Erythrose 4-phosphate + H2O + NAD+ → 4-Phospho-D-erythronate + 2 H+ + NADH  (cytoplasm)
   Genes: AAJ76_4000112883-t41_1-p1

2. Glutamyl-tRNA synthetase, EC 6.1.1.24, 6.1.1.17
   ATP + L-Glutamate + TRNA (Glu) → AMP + L-Glutamyl-tRNA(Glu) + Diphosphate  (cytoplasm)
   Genes: AAJ76_1800025228-t41_1-p1

3. Glutathione oxidoreductase, EC 1.8.1.7
   Oxidized glutathione + H+ + NADPH → 2 Reduced glutathione + NADP+  (cytoplasm)
   Genes: AAJ76_3300014604-t41_1-p1 or AAJ76_220007313 or AAJ76_2000169623 or AAJ76_2000103198

4. Formaldehyde glutathione ligase (spontaneous), EC 4.4.1.22
   Formaldehyde + Reduced glutathione → Hydroxymethylglutathione  (cytoplasm)
   Genes: AAJ76_200026784

5. Molybdopterin synthase sulfurylase
   ATP + H+ + MoaD Protein with carboxylate → MoaD Protein with bound AMP + Diphosphate  (cytoplasm)
   Genes: AAJ76_800077942-t41_1-p1

6. MoaD sulfuration (nadh, assumed)
   IscS with bound sulfur + MoaD Protein with bound AMP + NADH → AMP + IscS sulfur acceptor protein + MoaD Protein with thiocarboxylate + NAD+  (cytoplasm)
   Genes: AAJ76_3400021759-t41_1-p1

7. ISC Cysteine desulfuration
   L-Cysteine + IscS sulfur acceptor protein → L-Alanine + IscS with bound sulfur  (cytoplasm)
   Genes: AAJ76_3400021759-t41_1-p1

8. 8-amino-7-oxononanoate synthase, EC 2.3.1.47
   L-Alanine + H+ + Pimeloyl-CoA → 8-Amino-7-oxononanoate + CO2 + CoA  (cytoplasm)
   Genes: AAJ76_5600021672-t41_1-p1

9. ISC [2Fe-2S] Synthesis
   FADH2 + 2 Fe2+ + 2 IscS with bound sulfur + IscU scaffold protein → FAD + 6 H+ + 2 IscS sulfur acceptor protein + IscU with bound [2Fe-2S] cluster  (cytoplasm)
   Genes: (AAJ76_3400021759-t41_1-p1 and AAJ76_5000102853-t41_1-p1) or AAJ76_3400021759-t41_1-p1 or AAJ76_5000102853-t41_1-p1

10. ISC [2Fe-2S] Synthesis II
   FADH2 + 2 Fe2+ + 2 IscS with bound sulfur + IscU with bound [2Fe-2S] cluster → FAD + 6 H+ + 2 IscS sulfur acceptor protein + IscU with two bound [2Fe-2S] clusters  (cytoplasm)
   Genes: (AAJ76_3400021759-t41_1-p1 and AAJ76_5000102853-t41_1-p1) or AAJ76_3400021759-t41_1-p1 or AAJ76_5000102853-t41_1-p1

11. ISC [4Fe-4S] Reduction
   FADH2 + 2 H+ + IscU with two bound [2Fe-2S] clusters → FAD + IscU with bound [4Fe-4S] cluster  (cytoplasm)
   Genes: AAJ76_5000102853-t41_1-p1

12. ISC [4Fe-4S] Transfer
   4 H+ + IscU with bound [4Fe-4S] cluster → [4Fe-4S] iron-sulfur cluster + IscU scaffold protein  (cytoplasm)
   Genes: AAJ76_5000102853-t41_1-p1

13. ISC [2Fe-2S] regeneration
   [2Fe-1S] desulfurated iron-sulfur cluster + IscS with bound sulfur + IscU scaffold protein → 4 H+ + IscS sulfur acceptor protein + IscU with bound [2Fe-2S] cluster  (cytoplasm)
   Genes: (AAJ76_3400021759-t41_1-p1 and AAJ76_5000102853-t41_1-p1) or AAJ76_3400021759-t41_1-p1 or AAJ76_5000102853-t41_1-p1

14. ISC [2Fe-2S] Transfer
   4 H+ + IscU with bound [2Fe-2S] cluster → [2Fe-2S] iron-sulfur cluster + IscU scaffold protein  (cytoplasm)
   Genes: AAJ76_5000102853-t41_1-p1

15. Thiazole phosphate synthesis
   ATP + Dehydroglycine + 1-deoxy-D-xylulose 5-phosphate + H+ + IscS with bound sulfur + NADPH → 4-Methyl-5-(2-phosphoethyl)-thiazole + AMP + CO2 + 2 H2O + IscS sulfur acceptor protein + NADP+ + Diphosphate  (cytoplasm)
   Genes: (AAJ76_30003392-t41_1-p1 and AAJ76_3400021759-t41_1-p1) or AAJ76_30003392-t41_1-p1 or AAJ76_3400021759-t41_1-p1

16. NAD kinase, EC 2.7.1.23
   ATP + NAD+ → ADP + H+ + NADP+  (cytoplasm)
   Genes: AAJ76_71000477-t41_1-p1

17. Pantothenate synthase, EC 6.3.2.1
   Beta-Alanine + ATP + (R)-Pantoate → AMP + H+ + (R)-Pantothenate + Diphosphate  (cytoplasm)
   Genes: AAJ76_800075858-t41_1-p1

18. Thiazole phosphate synthesis
   ATP + L-Cysteine + 1-deoxy-D-xylulose 5-phosphate + L-Tyrosine → 4-Hydroxy-benzyl alcohol + 4-Methyl-5-(2-phosphoethyl)-thiazole + L-Alanine + AMP + CO2 + H2O + H+ + Diphosphate  (cytoplasm)
   Genes: (AAJ76_30003392-t41_1-p1 and AAJ76_3400021759-t41_1-p1) or AAJ76_30003392-t41_1-p1 or AAJ76_3400021759-t41_1-p1

19. Flavin reductase, EC 1.5.1.30, 1.5.1.41
   H+ + NADPH + Riboflavin C17H20N4O6 → NADP+ + Reduced riboflavin  (cytoplasm)
   Genes: AAJ76_200094317-t41_1-p1

20. FMN reductase, EC 1.5.1.38, 1.5.1.39, 1.5.1.-
   FMN + H+ + NADPH → Reduced FMN + NADP+  (cytoplasm)
   Genes: AAJ76_200094317-t41_1-p1

21. Isopentenyl-diphosphate D-isomerase, EC 5.3.3.2
   Isopentenyl diphosphate → Dimethylallyl diphosphate  (cytoplasm)
   Genes: AAJ76_4200014473-t41_1-p1

22. Dimethylallyltranstransferase, EC 2.5.1.1
   Dimethylallyl diphosphate + Isopentenyl diphosphate → Geranyl diphosphate + Diphosphate  (cytoplasm)
   Genes: AAJ76_1000186637 or AAJ76_3700034885

23. Geranyltranstransferase, EC 2.5.1.10
   Geranyl diphosphate + Isopentenyl diphosphate → Farnesyl diphosphate + Diphosphate  (cytoplasm)
   Genes: AAJ76_2200035601-t41_1-p1 or AAJ76_3700034885-t41_1-p1

24. Undecaprenyl diphosphate synthase, EC 2.5.1.31
   Farnesyl diphosphate + 8 Isopentenyl diphosphate → 8 Diphosphate + Undecaprenyl diphosphate  (cytoplasm)
   Genes: AAJ76_2200035601-t41_1-p1

25. FAD reductase, EC 1.5.1.30, 1.5.1.45
   FAD + H+ + NADPH → FADH2 + NADP+  (cytoplasm)
   Genes: AAJ76_200094317-t41_1-p1

26. Gamma-glutamylcysteine synthetase, EC 6.3.2.2
   ATP + L-Cysteine + L-Glutamate → ADP + Gamma-L-Glutamyl-L-cysteine + H+ + Phosphate  (cytoplasm)
   Genes: AAJ76_1100057370-t41_1-p1

27. Dihydroneopterin triphosphate pyrophosphatase, EC 3.6.1.67
   2-Amino-4-hydroxy-6-(erythro-1,2,3-trihydroxypropyl)dihydropteridine triphosphate + H2O → Dihydroneopterin monophosphate + H+ + Diphosphate  (cytoplasm)
   Genes: AAJ76_2300028155-t41_1-p1 or AAJ76_2600040696-t41_1-p1 or AAJ76_3500034361-t41_1-p1

28. Dihydroneopterin monophosphate dephosphorylase, EC 3.6.1.-
   Dihydroneopterin monophosphate + H2O → Dihydroneopterin + Phosphate  (cytoplasm)
   Genes: AAJ76_2300028155-t41_1-p1 or AAJ76_2600040696-t41_1-p1 or AAJ76_3500034361-t41_1-p1

29. O-succinylbenzoate-CoA ligase, EC 6.2.1.26
   ATP + CoA + O-Succinylbenzoate → AMP + Diphosphate + O-Succinylbenzoyl-CoA  (cytoplasm)
   Genes: AAJ76_700015829-t41_1-p1

30. Thiamin pyrophosphatase, EC 3.6.1.-, 3.6.1.15
   H2O + Thiamine diphosphate → H+ + Phosphate + Thiamin monophosphate  (cytoplasm)
   Genes: AAJ76_4000129006 or AAJ76_900088613 or AAJ76_3200044025 or AAJ76_3600037707

Genes: AAJ76_4000112883-t41_1-p1, AAJ76_1800025228-t41_1-p1, AAJ76_3300014604-t41_1-p1, AAJ76_220007313, AAJ76_2000169623, AAJ76_2000103198, AAJ76_5000102853-t41_1-p1, AAJ76_3400021759-t41_1-p1, AAJ76_800077942-t41_1-p1, AAJ76_71000477-t41_1-p1, AAJ76_800075858-t41_1-p1, AAJ76_30003392-t41_1-p1, AAJ76_2300028155-t41_1-p1, AAJ76_2600040696-t41_1-p1, AAJ76_3500034361-t41_1-p1, AAJ76_200094317-t41_1-p1, AAJ76_4200014473-t41_1-p1, AAJ76_2200035601-t41_1-p1, AAJ76_5600021672-t41_1-p1, AAJ76_1100057370-t41_1-p1, AAJ76_3700034885-t41_1-p1, AAJ76_700015829-t41_1-p1, AAJ76_1000186637, AAJ76_3700034885, AAJ76_200026784, AAJ76_4000129006, AAJ76_900088613, AAJ76_3200044025, AAJ76_3600037707

Subsystem: Cofactor and Prosthetic Group Biosynthesis